AGORA2 Lactobacillus reuteri ERR2221204: Pyruvate metabolism
Organism: Lactobacillus reuteri ERR2221204
14 reactions and 21 genes.
Reactions are grouped by the subsystem they have in other AGORA2 strains.

reaction | equation | compartment | EC | gene rule | PMID
aldehyde dehydrogenase (aminoacetaldehyde, nad[c]) | Aminoacetaldehyde + H2O + NAD+ <=> Glycine + 2 H+ + NADH | cytoplasm | 1.2.1.3 | - | -
acetaldehyde dehydrogenase (acetylating) | Acetaldehyde + CoA + NAD+ <=> Acetyl-CoA + H+ + NADH | cytoplasm | 1.2.1.10 | ERR2221204.contigs.RAST.CDS.958 | -
Acetyl-CoA:carbon-dioxide ligase (ADP-forming) | Acetyl-CoA + Carboxybiotin-carboxyl-carrier protein => Holocarboxylase (biotin covalent bound to Lys residue of apoC) + Malonyl-CoA | cytoplasm | 6.4.1.2 | ERR2221204.contigs.RAST.CDS.403 and ERR2221204.contigs.RAST.CDS.404 | -
phosphotransacetylase | Acetyl-CoA + phosphate <=> Acetyl phosphate + CoA | cytoplasm | 2.3.1.8 | ERR2221204.contigs.RAST.CDS.1214 | -
acetate kinase | Acetate + ATP <=> Acetyl phosphate + ADP | cytoplasm | 2.7.2.1 | ERR2221204.contigs.RAST.CDS.1083 | -
acetoin dehydrogenase | (R)-Acetoin + NAD+ => Diacetyl + H+ + NADH | cytoplasm | 1.1.1.5 | ERR2221204.contigs.RAST.CDS.344 | -
alcohol dehydrogenase (glycerol) | D-Glyceraldehyde + H+ + NADH <=> Glycerol + NAD+ | cytoplasm | 1.1.1.1 | ERR2221204.contigs.RAST.CDS.120 or ERR2221204.contigs.RAST.CDS.1072 or ERR2221204.contigs.RAST.CDS.395 or ERR2221204.contigs.RAST.CDS.958 | -
D-Lactate dehydrogenase irreversible | 2 Ferricytochrome c + D-lactate => 2 Ferrocytochrome C + 2 H+ + Pyruvate | cytoplasm | 1.1.2.4, 1.1.2.5 | ERR2221204.contigs.RAST.CDS.1505 or ERR2221204.contigs.RAST.CDS.1995 or ERR2221204.contigs.RAST.CDS.1761 or ERR2221204.contigs.RAST.CDS.1630 | -
D-Lactate Dehydrogenase | D-lactate + NAD+ <=> H+ + NADH + Pyruvate | cytoplasm | 1.1.1.28 | ERR2221204.contigs.RAST.CDS.1995 or ERR2221204.contigs.RAST.CDS.1505 or ERR2221204.contigs.RAST.CDS.1630 or ERR2221204.contigs.RAST.CDS.1761 | -
D-lactate dehydrogenase | D-lactate + Ubiquinone-8 => Pyruvate + Ubiquinol-8 | cytoplasm | 1.1.2.4 | ERR2221204.contigs.RAST.CDS.1995 or ERR2221204.contigs.RAST.CDS.1505 or ERR2221204.contigs.RAST.CDS.1630 or ERR2221204.contigs.RAST.CDS.1761 | -
L-Lactate dehydrogenase, irreversible | 2 Ferricytochrome c + L-lactate => 2 Ferrocytochrome C + 2 H+ + Pyruvate | cytoplasm | - | ERR2221204.contigs.RAST.CDS.754 or ERR2221204.contigs.RAST.CDS.138 or ERR2221204.contigs.RAST.CDS.1176 or ERR2221204.contigs.RAST.CDS.1918 or ERR2221204.contigs.RAST.CDS.1066 or ERR2221204.contigs.RAST.CDS.624 or ERR2221204.contigs.RAST.CDS.1658 | -
L-Lactate dehydrogenase (ubiquinone) | L-lactate + Ubiquinone-8 => Pyruvate + Ubiquinol-8 | cytoplasm | 1.1.2.3 | ERR2221204.contigs.RAST.CDS.754 or ERR2221204.contigs.RAST.CDS.1658 or ERR2221204.contigs.RAST.CDS.1176 or ERR2221204.contigs.RAST.CDS.138 or ERR2221204.contigs.RAST.CDS.1918 or ERR2221204.contigs.RAST.CDS.1066 or ERR2221204.contigs.RAST.CDS.624 | -
L-Lactate dehydrogenase (menaquinone) | L-lactate + Menaquinone 8 => Menaquinol 8 + Pyruvate | cytoplasm | 1.1.2.3 | ERR2221204.contigs.RAST.CDS.1918 or ERR2221204.contigs.RAST.CDS.624 or ERR2221204.contigs.RAST.CDS.1066 or ERR2221204.contigs.RAST.CDS.138 or ERR2221204.contigs.RAST.CDS.1176 or ERR2221204.contigs.RAST.CDS.1658 or ERR2221204.contigs.RAST.CDS.754 | -
Malic Enzyme (NADP) | L-malate + NADP+ => CO2 + NADPH + Pyruvate | cytoplasm | 1.1.1.40 | ERR2221204.contigs.RAST.CDS.1063 | -